Helicobacter_pylori_oki673_SEED_model (emmamglass/reconstructor): genome-scale metabolic model of Helicobacter pylori oki673
File 1382925.3MS.sbml in the GitHub repository emmamglass/reconstructor.

The model has 905 reactions, 1082 metabolites and 375 genes. Metabolites by compartment: cytosol_0 962, extracellular_0 120.
The model file names no subsystems; reactions are grouped by the subsystem or pathway that their identifiers have in BiGG, VMH, KEGG or MetaCyc, so a group may be only a fragment of its pathway.

Subsystems (reactions, genes):
- Reactions with no subsystem: 274, 156
- Transport: 66, 37
- Exchange and demand reactions: 63, 0
- Purine metabolism: 37, 28
- Pyrimidine metabolism: 27, 22
- Porphyrin and chlorophyll metabolism: 22, 9
- Fatty acid biosynthesis: 19, 4
- Lipopolysaccharide biosynthesis: 18, 11
- Glycine, serine and threonine metabolism: 17, 17
- Arginine and proline metabolism: 16, 13
- Phenylalanine, tyrosine and tryptophan biosynthesis: 15, 15
- Folate biosynthesis: 14, 11
- Glycolysis / Gluconeogenesis: 13, 11
- Terpenoid backbone biosynthesis: 12, 6
- Pentose phosphate pathway: 12, 10
- Alanine, aspartate and glutamate metabolism: 11, 9
- Ubiquinone and other terpenoid-quinone biosynthesis: 11, 1
- Vitamin B6 metabolism: 10, 7
- Nicotinate and nicotinamide metabolism: 10, 8
- Pantothenate and CoA biosynthesis: 8, 5
- Riboflavin metabolism: 8, 6
- Amino sugar and nucleotide sugar metabolism: 8, 7
- Peptidoglycan biosynthesis: 7, 4
- Lysine biosynthesis: 7, 4
- One carbon pool by folate: 7, 4
- Naphthalene degradation: 7, 2
- Cysteine and methionine metabolism: 6, 5
- Citrate cycle (TCA cycle): 6, 4
- Propanoate metabolism: 6, 5
- Thiamine metabolism: 6, 6
- Fatty acid elongation: 6, 1
- Anthocyanin biosynthesis: 6, 1
- Fructose and mannose metabolism: 5, 5
- Glycerophospholipid metabolism: 5, 4
- Streptomycin biosynthesis: 5, 1
- Lysine degradation: 4, 3
- Primary bile acid biosynthesis: 4, 1
- Pentose and glucuronate interconversions: 4, 4
- Taurine and hypotaurine metabolism: 4, 4
- Phenylpropanoid biosynthesis: 4, 1
- Retinol metabolism: 4, 2
- Histidine metabolism: 4, 4
- Valine, leucine and isoleucine degradation: 4, 2
- Glutathione metabolism: 4, 5
- Geraniol degradation: 3, 1
- Isoquinoline alkaloid biosynthesis: 3, 1
- beta-Alanine metabolism: 3, 4
- Drug metabolism - cytochrome P450: 3, 1
- Tryptophan metabolism: 3, 2
- Biotin metabolism: 3, 3
- Glyoxylate and dicarboxylate metabolism: 3, 3
- D-Glutamine and D-glutamate metabolism: 3, 2
- Pyruvate metabolism: 2, 2
- Limonene and pinene degradation: 2, 1
- Carbon fixation pathways in prokaryotes: 2, 2
- Fatty Acid Degradation: 2, 2
- Methane metabolism: 2, 2
- Cyanoamino acid metabolism: 2, 2
- Carbon fixation in photosynthetic organisms: 2, 2
- Aminobenzoate degradation: 2, 2
- Ether lipid metabolism: 2, 1
- superpathway of chorismate metabolism: 2, 1
- Polycyclic aromatic hydrocarbon degradation: 2, 1
- Chloroalkane and chloroalkene degradation: 2, 1
- Galactose metabolism: 2, 3
- Nitrogen metabolism: 2, 1
- Lipid A-core biosynthesis (E. coli K-12): 2, 2
- Inositol phosphate metabolism: 2, 2
- D-Alanine metabolism: 2, 1
- Ascorbate and aldarate metabolism: 2, 2
- Zeatin biosynthesis: 2, 1
- Steroid biosynthesis: 2, 0
- S-adenosyl-L-methionine cycle I: 1, 1
- Phenylalanine metabolism: 1, 1
- (aminomethyl)phosphonate degradation: 1, 1
- Phosphonate and phosphinate metabolism: 1, 1
- Sphingolipid metabolism: 1, 2
- Clavulanic acid biosynthesis: 1, 1
- 1,3-propanediol biosynthesis (engineered): 1, 1
- Indole alkaloid biosynthesis: 1, 1
- superoxide radicals degradation: 1, 1
- TCA cycle VII (acetate-producers): 1, 1
- Flavone and flavonol biosynthesis: 1, 1
- Butanoate metabolism: 1, 1
- rubber biosynthesis: 1, 1
- sophoraflavanone G biosynthesis: 1, 1
- superpathway of phospholipid biosynthesis II (plants): 1, 1
- ATP biosynthesis: 1, 5
- Synthesis and degradation of ketone bodies: 1, 2
- aerobic respiration I (cytochrome c): 1, 1
- Metabolism of xenobiotics by cytochrome P450: 1, 1
- Glycosphingolipid biosynthesis - ganglio series: 1, 1
- L-lysine biosynthesis V: 1, 1
- Sesquiterpenoid and triterpenoid biosynthesis: 1, 1
- Glycerolipid metabolism: 1, 1
- Atrazine degradation: 1, 1
- Starch and sucrose metabolism: 1, 1
- Styrene degradation: 1, 1
- Drug metabolism - other enzymes: 1, 1
- Tyrosine metabolism: 1, 1
- L-cysteine degradation III: 1, 1
- pentose phosphate pathway (oxidative branch) I: 1, 1
- superpathway of ergosterol biosynthesis I: 1, 0
- long-chain fatty acid activation: 1, 0
- superpathway of (Kdo)2-lipid A biosynthesis: 1, 0
- L-isoleucine degradation I: 1, 0
- L-leucine degradation I: 1, 0

Biomass reaction GramNegativeBiomass auto biomass: 0.00309647 Heme + 0.00309647 TPP + 0.219088 L-Glutamate + 0.00309647 Mg + 0.00309647 Riboflavin + 0.0124335 dGTP + 0.00309647 Ca2+ + 0.00309647 2-Demethylmenaquinone 8 + 0.154519 L-Phenylalanine + 0.00309647 Sulfate + 0.00309647 S-Adenosyl-L-methionine + 0.0472019 L-Tryptophan + 0.00309647 5-Methyltetrahydrofolate + 0.00309647 NADP + 0.00309647 CoA + 0.00309647 Calomide + 0.285438 L-Lysine + 0.00309647 K+ + 0.427934 L-Alanine + 0.00309647 Ubiquinone-8 + 0.00309647 Mn2+ + 0.0761465 L-Cysteine + 0.0250106 core oligosaccharide lipid A + 0.0196116 TTP + 0.375389 L-Leucine + 0.120677 L-Tyrosine + 0.246697 L-Arginine + 0.00309647 Cu2+ + 0.0908319 UTP + 0.0124335 dCTP + 0.00309647 Spermidine + 0.219088 L-Glutamine + 0.00309647 Co2+ + 0.010648 Dianteisoheptadecanoylphosphatidylglycerol + 0.010648 Stearoylcardiolipin (B. subtilis) + 35.5403 H2O + 0.010648 Dianteisoheptadecanoylphosphatidylethanolamine + 0.241799 L-Isoleucine + 0.352233 L-Valine + 0.0196116 dATP + 0.200831 L-Asparagine + 0.00309647 FAD + 40.1102 ATP + 0.00309647 Pyridoxal phosphate + 0.00309647 Putrescine + 0.00309647 ACP + 0.00309647 Menaquinone 8 + 0.00309647 Zn2+ + 0.00309647 10-Formyltetrahydrofolate + 0.00309647 Cl- + 0.00309647 fe3 + 0.010648 Isoheptadecanoylcardiolipin (B. subtilis) + 0.0250106 Peptidoglycan polymer (n subunits) + 0.010648 Phosphatidylglycerol dioctadecanoyl + 0.00309647 GSH + 0.010648 Diisoheptadecanoylphosphatidylglycerol + 0.179456 L-Serine + RNA transcription + 0.211073 L-Threonine + 0.127801 L-Methionine + 0.010648 Anteisoheptadecanoylcardiolipin (B. subtilis) + Protein biosynthesis + 0.00309647 Tetrahydrofolate + 0.00309647 Fe2+ + 0.135407 GTP + 0.0250106 Bactoprenyl diphosphate + 0.0792636 L-Histidine + 0.200831 L-Aspartate + 0.010648 Diisoheptadecanoylphosphatidylethanolamine + DNA replication + 0.50987 Glycine + 0.184355 L-Proline + 0.010648 phosphatidylethanolamine dioctadecanoyl + 0.0841036 CTP + 0.00309647 Siroheme + 0.00309647 NAD => 0.00309647 apo-ACP + 0.00309647 Cobinamide + Biomass + 0.484608 PPi + 39.9969 Phosphate + 0.00309647 Dimethylbenzimidazole + 0.0250106 Peptidoglycan polymer (n-1 subunits) + 40 ADP + 40 H+